lysine synthesis in Arabidopsis thaliana
Subsystem of Arnold2014_WT_cold_Loopless_tpt2 (HAHerrmann/FluxSamplingCol0Fum2), a genome-scale metabolic model of Arabidopsis thaliana. It holds 7 reactions and 11 genes.

1. Asp-SeA dehydrogenase (Asp-SeADH_h), EC 1.2.1.11
   Aspartyl-4-phosphate + H+, proton + NADPH => Orthophosphate + Aspartate 4-semialdehyde + NADP+  (chloroplast)
   Genes: 2*(AT1G14810) Closed in the default model.

2. DHD synthase (DHDS_h), EC 4.2.1.52
   Aspartate 4-semialdehyde + Pyruvate => H+, proton + 2 H2O, water + 2,3-Dihydrodipicolinate  (chloroplast)
   Genes: DHDPS2 [AT2G45440] or DHDPS1 [AT3G60880] Closed in the default model.

3. DHD reductase (DHDRNAD_h), EC 1.3.1.26, 1.17.1.8
   H+, proton + NADH + 2,3-Dihydrodipicolinate => NAD+ + 2,3,4,5-Tetrahydrodipicolinate  (chloroplast)
   Genes: CRR1 [AT5G52100] or AT3G59890 or AT2G44040

4. DAP aminotransferase (DAPAT_h), EC 2.6.1.83
   H2O, water + H+, proton + Glutamate + 2,3,4,5-Tetrahydrodipicolinate => Diaminopimelate + alpha-Ketoglutarate, 2-Oxoglutarate  (chloroplast)
   Genes: 2*(AGD2 [AT4G33680]) Closed in the default model.

5. DAP epimerase (DAPE_h), EC 5.1.1.7
   Diaminopimelate => meso-Diaminopimelate  (chloroplast)
   Genes: AT3G53580 Closed in the default model.

6. DAP decarboxylase (DAPDC_h), EC 4.1.1.20
   H+, proton + meso-Diaminopimelate => CO2, carbon dioxide + Lysine  (chloroplast)
   Genes: AT3G14390 or AT5G11880 Closed in the default model.

7. DHD reductase (DHDRNADP_h), EC 1.3.1.26, 1.17.1.8
   NADPH + H+, proton + 2,3-Dihydrodipicolinate => NADP+ + 2,3,4,5-Tetrahydrodipicolinate  (chloroplast)
   Genes: CRR1 [AT5G52100] or AT3G59890 or AT2G44040